One subsystem of AGORA2 Bifidobacterium breve NCFB 2258, a genome-scale metabolic model of Bifidobacterium breve NCFB 2258, version 2.01: 21 reactions and 11 genes.

reaction | equation | compartment | EC | gene rule | PMID
4-amino-4-deoxychorismate synthase | chorismate + L-glutamine -> 4-amino-4-deoxychorismate + L-glutamate | cytosol | 2.6.1.85 | B2258_RS00250 | -
4-aminobenzoate synthase | 4-amino-4-deoxychorismate -> 4-Aminobenzoate + proton + Pyruvate | cytosol | 4.1.3.38 | B2258_RS01315 | -
dihydropteroate synthase | 2-Amino-4-hydroxy-6-hydroxymethyl-7,8-dihydropteridine + 4-Aminobenzoate -> Dihydropteroate + Water | cytosol | 2.5.1.15 | B2258_RS07405 | -
dihydrofolate synthase | ATP + Dihydropteroate + L-glutamate -> ADP + 7,8-Dihydrofolate + proton + hydrogenphosphate | cytosol | 6.3.2.12 | B2258_RS06110 and B2258_RS06110 | -
dihydrofolate reductase | 7,8-Dihydrofolate + Nicotinamide adenine dinucleotide phosphate <-> Folate + Nicotinamide adenine dinucleotide phosphate - reduced | cytosol | 1.5.1.3 | B2258_RS07905 | -
Dihydrofolate Reductase | 7,8-Dihydrofolate + proton + Nicotinamide adenine dinucleotide phosphate - reduced <-> Nicotinamide adenine dinucleotide phosphate + 5,6,7,8-Tetrahydrofolate | cytosol | 1.5.1.3 | B2258_RS07905 | -
TetrahydrofolateL-glutamate gamma-ligase (ADP-forming) | ATP + L-glutamate + 5,6,7,8-Tetrahydrofolate -> ADP + proton + hydrogenphosphate + Tetrahydrofolyl-[Glu](2) | cytosol | 6.3.2.17 | B2258_RS06110 and B2258_RS06110 | -
Formate-Tetrahydrofolate Ligase | ATP + Formate + 5,6,7,8-Tetrahydrofolate -> 10-Formyltetrahydrofolate + ADP + hydrogenphosphate | cytosol | 6.3.2.17 | B2258_RS00815 | -
Folylpolyglutamate Synthetase (10Fthf) | 10-Formyltetrahydrofolate + ATP + 4 L-glutamate -> 10-formyltetrahydrofolate-[Glu](5) + ADP + 3 Water + proton + hydrogenphosphate | cytosol | 6.3.2.17 | B2258_RS06110 and B2258_RS06110 | -
Methenyltetrahydrofolate Cyclohydrolase | Water + 5,10-Methenyltetrahydrofolate <-> 10-Formyltetrahydrofolate + proton | cytosol | 3.5.4.9 | B2258_RS00815 or (B2258_RS03620 and B2258_RS03620) | -
dihydropteroate synthase | 2-Amino-4-hydroxy-6-hydroxymethyl-7,8-dihydropteridine diphosphate + 4-Aminobenzoate -> Dihydropteroate + Diphosphate | cytosol | 2.5.1.15 | B2258_RS07405 | -
alkaline phosphatase (Dihydroneopterin) | 7,8-dihydroneopterin 3-triphosphate(4-) + 3 Water -> Dihydroneopterin + 2 proton + 3 hydrogenphosphate | cytosol | 3.1.3.1 | - | -
dihydroneopterin aldolase | Dihydroneopterin -> 2-Amino-4-hydroxy-6-hydroxymethyl-7,8-dihydropteridine + glycolaldehyde | cytosol | 4.1.2.25 | B2258_RS07400 | -
2-amino-4-hydroxy-6-hydroxymethyldihydropteridine diphosphokinase | 2-Amino-4-hydroxy-6-hydroxymethyl-7,8-dihydropteridine + ATP -> 2-Amino-4-hydroxy-6-hydroxymethyl-7,8-dihydropteridine diphosphate + AMP + proton | cytosol | 2.7.6.3 | B2258_RS07400 | -
5-Formethyltetrahydrofolate Cyclo-Ligase | 5-formyltetrahydrofolate(2-) + ATP -> ADP + 5,10-Methenyltetrahydrofolate + hydrogenphosphate | cytosol | 6.3.3.2 | B2258_RS10425 | -
Methylenetetrahydrofolate Dehydrogenase (NADP) | 5,10-Methylenetetrahydrofolate + Nicotinamide adenine dinucleotide phosphate <-> 5,10-Methenyltetrahydrofolate + Nicotinamide adenine dinucleotide phosphate - reduced | cytosol | 1.5.1.5 | B2258_RS03620 and B2258_RS03620 | -
methylenetetrahydrofolate reductase NADPH2 | 5-Methyltetrahydrofolate + Nicotinamide adenine dinucleotide phosphate <-> 2 proton + 5,10-Methylenetetrahydrofolate + Nicotinamide adenine dinucleotide phosphate - reduced | cytosol | 1.5.1.20 | B2258_RS04685 | -
GTP 7, 8-8, 9-Dihydrolase | GTP + Water -> Formamidopyrimidine nucleoside triphosphate | cytosol | 3.5.4.16 | B2258_RS07410 | -
Formamidopyrimidine Nucleoside Triphosphate 7, 8-8, 9-Dihydrolase | Formamidopyrimidine nucleoside triphosphate + Water -> 2,5-Diaminopyrimidine nucleoside triphosphate + Formate + proton | cytosol | 3.5.4.16 | B2258_RS07410 | -
GTP 7, 8-8, 9-Dihydrolase | 2,5-Diaminopyrimidine nucleoside triphosphate -> 2,5-Diamino-6-(5-triphosphoryl-3,4-trihydroxy-2-oxopentyl)- amino-4-oxopyrimidine | cytosol | 3.5.4.16 | B2258_RS07410 | -
2-Amino-4-Hydroxy-6- (Erythro-1, 2, 3-Trihydroxypropyl) Dihydropteridine Triphosphate 7, 8-8, 9-Dihydrolase | 7,8-dihydroneopterin 3-triphosphate(4-) + Water -> 2,5-Diamino-6-(5-triphosphoryl-3,4-trihydroxy-2-oxopentyl)- amino-4-oxopyrimidine | cytosol | 3.5.4.16 | B2258_RS07410 | -

Subsystem: Folate metabolism